Glycolysis/gluconeogenesis in Salmonella enterica subsp enterica serovar Enteritidis str CDC 2010K 1566
Subsystem of AGORA2 Salmonella enterica subsp enterica serovar Enteritidis str CDC 2010K 1566, a genome-scale metabolic model of Salmonella enterica subsp enterica serovar Enteritidis str CDC 2010K 1566, version 2.01. It holds 35 reactions and 36 genes.

- H2O + Salicin 6-phosphate => 2-(Hydroxymethyl)phenol + D-Glucose 6-phosphate in the cytosol. 6-phospho-beta-glucosidase (EC 3.2.1.86), encoded by SEEE1566_RS40740.
- D-Glucose 6-phosphate <=> beta-D-glucose 6-phosphate in the cytosol. alpha-D-Glucose 6-phosphate ketol-isomerase (EC 5.3.1.9), encoded by SEEE1566_RS32065.
- beta-D-glucose 6-phosphate <=> D-Fructose 6-phosphate in the cytosol. beta-D-Glucose 6-phosphate ketol-isomerase (EC 5.3.1.9), encoded by SEEE1566_RS32065.
- ATP + D-Fructose 6-phosphate => ADP + D-Fructose 1,6-bisphosphate + H+ in the cytosol. Phosphofructokinase (EC 2.7.1.11), encoded by 882875.3.4210_23.peg or 882875.3.458_22.peg.
- D-Fructose 1,6-bisphosphate <=> Dihydroxyacetone phosphate + Glyceraldehyde 3-phosphate in the cytosol. Fructose-Bisphosphate Aldolase (EC 4.1.2.13), encoded by 882875.3.3621_5.peg or 882875.3.4606_4.peg.
- Dihydroxyacetone phosphate <=> Glyceraldehyde 3-phosphate in the cytosol. Triose-Phosphate Isomerase (EC 5.3.1.1), encoded by 882875.3.478_45.peg.
- Glyceraldehyde 3-phosphate + NAD+ + phosphate <=> 3-Phospho-D-glyceroyl phosphate + H+ + NADH in the cytosol. Glyceraldehyde-3-Phosphate Dehydrogenase (EC 1.2.1.12, 1.2.1.59), no gene assigned.
- 3-Phospho-D-glyceroyl phosphate + H2O => 3-Phospho-D-glycerate + H+ + phosphate in the cytosol. Acylphosphatase (EC 3.6.1.7), encoded by SEEE1566_RS35875.
- 3-Phospho-D-glycerate + ATP <=> 3-Phospho-D-glyceroyl phosphate + ADP in the cytosol. Phosphoglycerate Kinase (EC 2.7.2.3), encoded by 882875.3.3622_30.peg.
- Glyceraldehyde 3-phosphate + NADP+ + phosphate <=> 3-Phospho-D-glyceroyl phosphate + H+ + NADPH in the cytosol. D-Glyceraldehyde-3-phosphate:NADP+ oxidoreductase(phosphorylating) (EC 1.2.1.13, 1.2.1.59), encoded by 882875.3.1923_12.peg or 882875.3.2833_12.peg.
- D-Glycerate 2-phosphate <=> 3-Phospho-D-glycerate in the cytosol. Phosphoglycerate Mutase (EC 5.4.2.1, 5.4.2.11, 5.4.2.12), encoded by 882875.3.2788_33.peg or 882875.3.3942_34.peg or 882875.3.612_33.peg.
- D-Fructose 1,6-bisphosphate + H2O => D-Fructose 6-phosphate + phosphate in the cytosol. Fructose-Bisphosphatase (EC 3.1.3.11), encoded by 882875.3.1611_8.peg or 882875.3.482_10.peg.
- D-Glucose 6-phosphate <=> D-Fructose 6-phosphate in the cytosol. Glucose-6-Phosphate Isomerase (EC 5.3.1.9), encoded by 882875.3.1718_27.peg.
- D-Glucose 1-phosphate <=> D-Glucose 6-phosphate in the cytosol. Phosphoglucomutase (EC 5.4.2.2, 5.4.2.5, 5.4.2.8), encoded by SEEE1566_RS31060.
- H2O + Salicin 6-phosphate => 2-(Hydroxymethyl)phenol + beta-D-glucose 6-phosphate in the cytosol. Salicin 6 phosphate glucohydrolase (EC 3.2.1.86), encoded by SEEE1566_RS40740.
- Arbutin 6-phosphate + H2O => D-Glucose 6-phosphate + Hydroquinone in the cytosol. Arbutin 6-phosphate glucohydrolase (EC 3.2.1.86), encoded by SEEE1566_RS40740.
- Arbutin 6-phosphate + H2O => beta-D-glucose 6-phosphate + Hydroquinone in the cytosol. Arbutin 6-phosphate glucohydrolase (EC 3.2.1.86), encoded by SEEE1566_RS40740.
- Ethanol + NAD+ <=> Acetaldehyde + H+ + NADH in the cytosol. alcohol dehydrogenase (ethanol) (EC 1.1.1.1, 1.1.1.71), encoded by SEEE1566_RS31800 or SEEE1566_RS34220 or SEEE1566_RS33215.
- Acetaldehyde + H2O + NAD+ => Acetate + 2 H+ + NADH in the cytosol. Aldehyde Dehydrogenase (Acetaldehyde, NAD) (EC 1.2.1.3, 1.2.1.5), encoded by SEEE1566_RS41130.
- Acetate + ATP + CoA => Acetyl-CoA + AMP + Diphosphate in the cytosol. Acetyl Coenzyme A Synthetase (EC 6.2.1.1), encoded by SEEE1566_RS32320.
- S-Acetyldihydrolipoamide + CoA <=> Acetyl-CoA + dihydrolipoamide in the cytosol. pyruvate dehydrogenase (dihydrolipoamide) reversible (EC 2.3.1.12), encoded by SEEE1566_RS38265.
- dihydrolipoamide + NAD+ => H+ + lipoamide + NADH in the cytosol. pyruvate dehydrogenase (dihydrolipoamide dehydrogenase) (EC 1.8.1.4), encoded by SEEE1566_RS30420.
- Acetaldehyde + Thiamine diphosphate <=> Hydroxy ethyl Thiamin diphosphate in the cytosol. Thiamin diphosphate carboxylase, encoded by SEEE1566_RS27720.
- D-Glyceraldehyde + H2O + NAD+ => D-glycerate + 2 H+ + NADH in the cytosol. aldehyde dehydrogenase D glyceraldehyde NAD, encoded by SEEE1566_RS41130.
- 6-Phospho-beta-D-glucosyl-(1,4)-D-glucose + H2O => D-Glucose 6-phosphate + D-glucose in the cytosol. 6-phospho-beta-glucosidase (EC 3.2.1.86), encoded by SEEE1566_RS40740.
- beta D-glucose <=> D-glucose in the cytosol. aldose 1-epimerase (glucose), reversible (EC 5.1.3.3), encoded by SEEE1566_RS36980.
- ATP + D-glucose => ADP + D-Glucose 6-phosphate + H+ in the cytosol. Hexokinase (D-Glucose:ATP) (EC 2.7.1.1, 2.7.1.2), encoded by SEEE1566_RS27710.
- D-Glycerate 2-phosphate <=> H2O + Phosphoenolpyruvate in the cytosol. Enolase (EC 4.2.1.11), encoded by 882875.3.3489_3.peg.
- ADP + H+ + Phosphoenolpyruvate => ATP + Pyruvate in the cytosol. Pyruvate Kinase (EC 2.7.1.40), encoded by 882875.3.2359_36.peg or 882875.3.4157_36.peg.
- L-lactate + NAD+ <=> H+ + NADH + Pyruvate in the cytosol. L-Lactate Dehydrogenase (EC 1.1.1.27), encoded by SEEE1566_RS42230.
- ATP + H2O + Pyruvate => AMP + 2 H+ + Phosphoenolpyruvate + phosphate in the cytosol. phosphoenolpyruvate synthase (EC 2.7.9.2), encoded by SEEE1566_RS43430.
- ATP + D-Fructose 1-phosphate => ADP + D-Fructose 1,6-bisphosphate + H+ in the cytosol. fructose-1-phosphate kinase (EC 2.7.1.56), encoded by unknown gene and SEEE1566_RS45715.
- ATP + D-Glucose 1-phosphate + H+ => ADP alpha-D-glucoside(2-) + Diphosphate in the cytosol. glucose-1-phosphate adenylyltransferase (EC 2.7.7.27), encoded by unknown gene and SEEE1566_RS28560.
- ATP + beta D-glucose => ADP + beta-D-glucose 6-phosphate + H+ in the cytosol. ATPD-glucose 6-phosphotransferase (EC 2.7.1.1), encoded by SEEE1566_RS27710.
- ATP + D-Tagatose 6-phosphate => ADP + H+ + D-Tagatose 1,6-biphosphate in the cytosol. Phosphofructokinase (EC 2.7.1.11), encoded by (SEEE1566_RS45715 and unknown gene) or SEEE1566_RS26110.